378_genome (pavan-kumar-s/community_modelling): L-tyrosine biosynthesis I
Organism: an organism or community that the file does not name
4 reactions and 2 genes.

- 2-Oxoglutarate + L-Tryptophan ⇌ L-Glutamate + Indolepyruvate in the cytosol. L-Tryptophan:2-oxoglutarate aminotransferase (EC 2.6.1.1, 2.6.1.57, 2.6.1.27), encoded by NODE_3_565582_566739.
- 2-Oxoglutarate + 5-Hydroxy-L-tryptophan ⇌ L-Glutamate + 5-Hydroxyindolepyruvate in the cytosol. 5-Hydroxy-L-tryptophan:2-oxoglutarate aminotransferase (EC 2.6.1.1, 2.6.1.57, 2.6.1.27), encoded by NODE_3_565582_566739.
- Chorismate → Prephenate in the cytosol. Chorismate pyruvatemutase (EC 5.4.99.5), encoded by NODE_1_1198132_1198902.
- NAD + Prephenate → CO2 + NADH + p-hydroxyphenylpyruvate in the cytosol. Prephenate:NAD+ oxidoreductase(decarboxylating) (EC 1.3.1.12), encoded by NODE_1_1198132_1198902.